Path2Models BMID000000141507: Starch and sucrose metabolism
Organism: Sulfolobus islandicus (strain M.16.4 / Kamchatka #3)
16 reactions and 16 genes.
The model assigns no subsystems; reactions are grouped by the KEGG pathway of their KEGG reaction, so a group may be only a fragment of its pathway. Arrows are two-way because the pipeline did not curate directions.

1. alpha-D-Glucose 6-phosphate ketol-isomerase (MNXR35757_i), EC 5.3.1.9
   beta-D-fructofuranose 6-phosphate(2-) ⇌ alpha-D-glucose 6-phosphate(2-)  (intracellular)
   Genes: M164_RS00455 [M164_0092]
   KEGG R02740

2. alpha-D-Glucose 1-phosphate 1,6-phosphomutase (MNXR34277_i), EC 5.4.2.10, 5.4.2.2, 5.4.2.5, 5.4.2.6, 5.4.2.8
   alpha-D-glucose 6-phosphate(2-) ⇌ alpha-D-glucose 1-phosphate(2-)  (intracellular)
   Genes: glmM [M164_1935] or MetaCyc_GI01_2004_MONOMER
   KEGG R00959

3. UTP:alpha-D-glucose-1-phosphate uridylyltransferase (MNXR37123_i), EC 2.7.7.9
   H(+) + diphosphate(3-) + UDP-D-glucose(2-) ⇌ H(+) + UTP (3-) + alpha-D-glucose 1-phosphate(2-)  (intracellular)
   Genes: M164_RS03290 [M164_0669]
   KEGG R00289

4. 1,4-alpha-D-Glucan:orthophosphate alpha-D-glucosyltransferase (MNXR59323_i), EC 2.4.1.1
   linear maltodextrin + alpha-D-glucose 1-phosphate(2-) ⇌ starch + phosphate  (intracellular)
   Genes: M164_RS02120 [M164_0434]
   KEGG R02111, R06185

5. 1,4-alpha-D-Glucan glucanohydrolase (MNXR14946_i), EC 3.2.1.1
   starch ⇌ starch + H2O  (intracellular)
   Genes: M164_RS05985 [M164_1215]
   KEGG R02108, R06209

6. R09995 (MNXR61295_i)
   alpha,alpha-trehalose ⇌ starch  (intracellular)
   Genes: treZ [M164_0512] or glgX [M164_0513] or M164_RS02515 [M164_0514]
   KEGG R09995

7. beta-D-glucuronoside glucuronosohydrolase (MNXR59258_i), EC 3.2.1.31
   acceptor beta-D-glucuronoside + H2O ⇌ D-glucopyranuronate + a primary alcohol  (intracellular)
   Genes: M164_RS11625 [M164_2321]
   KEGG R01478

8. D-Glucoside glucohydrolase (MNXR59493_i), EC 3.2.1.21
   H2O + D-glucoside ⇌ a primary alcohol + alpha-D-glucose  (intracellular)
   Genes: M164_RS11645 [M164_2324]
   KEGG R03527

9. sucrose alpha-glucohydrolase (MNXR11052_i), EC 3.2.1.20, 3.2.1.21, 3.2.1.22, 3.2.1.26, 3.2.1.48
   sucrose + H2O ⇌ beta-D-fructofuranose + alpha-D-glucose  (intracellular)
   Genes: malA [M164_2309]
   KEGG R00802, R06088

10. maltose glucohydrolase (MNXR14508_i), EC 3.2.1.20
   maltose + H2O ⇌ 2 alpha-D-glucose  (intracellular)
   Genes: malA [M164_2309]
   KEGG R00028, R06084

11. UDP-glucose:NAD+ 6-oxidoreductase (MNXR24865_i), EC 1.1.1.22
   H2O + UDP-D-glucose(2-) + 2 NAD(+) ⇌ 3 H(+) + 2 NADH(2-) + UDP-alpha-D-glucuronate(3-)  (intracellular)
   Genes: M164_RS03285 [M164_0668] or MetaCyc_GI01_683_MONOMER
   KEGG R00286

12. cellobiose glucohydrolase (MNXR14507_i), EC 3.2.1.21
   H2O + cellobiose ⇌ 2 beta-D-glucose  (intracellular)
   Genes: M164_RS11645 [M164_2324]
   KEGG R00026

13. 1,4-beta-D-Glucan glucohydrolase (MNXR35780_i), EC 3.2.1.21
   H2O + Cellulose ⇌ beta-D-glucose + Cellulose  (intracellular)
   Genes: M164_RS11645 [M164_2324]
   KEGG R02887, R06077

14. ADP-glucose: D-glucose 1-alpha-D-glucosyltransferase (MNXR8749_i), EC 2.4.1.245
   H(+) + alpha,alpha-trehalose + ADP ⇌ D-glucopyranose + ADP-D-glucose  (intracellular)
   Genes: M164_RS13415 [M164_2688]
   KEGG R08946

15. ADP-glucose:1,4-alpha-D-glucan 4-alpha-D-glucosyltransferase (MNXR59368_i), EC 2.4.1.21
   linear maltodextrin + ADP ⇌ ADP-D-glucose + linear maltodextrin  (intracellular)
   Genes: M164_RS05990 [M164_1216]
   KEGG R02421, R06049

16. 1,4-alpha-D-Glucan:1,4-alpha-D-glucan 4-alpha-D-glycosyltransferase (MNXR59801_i), EC 2.4.1.25
   maltose ⇌ D-glucopyranose + linear maltodextrin  (intracellular)
   Genes: malA [M164_2309]
   KEGG R05196, R06069

Genes: M164_RS00455, glmM, MetaCyc_GI01_2004_MONOMER, M164_RS11625, M164_RS03290, M164_RS03285, MetaCyc_GI01_683_MONOMER, M164_RS11645, malA, M164_RS05985, M164_RS02120, M164_RS05990, treZ, glgX, M164_RS02515, M164_RS13415